A KEGG organism pathway
Organism: Candidatus Nitrosopumilus sp. SW (Prokaryotes > Archaea > Nitrososphaerota > Nitrosopumilus)
Derived from the reference map by orthology, which does not show that the pathway is active here.

Reaction sequence 1:
1. UMP <=> UDP. ATP + UMP <=> ADP + UDP (R00158, EC 2.7.4.22). Catalysed by uridylate kinase: pyrH (Nisw_05515).
2. UDP <=> UTP. ATP + UDP <=> ADP + UTP (R00156, EC 2.7.4.6). Catalysed by nucleoside-diphosphate kinase: Nisw_03805.
3. UTP => CTP. ATP + UTP + Ammonia <=> ADP + Orthophosphate + CTP (R00571, EC 6.3.4.2). Catalysed by CTP synthase: pyrG (Nisw_00100). Alternatively: ATP + UTP + L-Glutamine + H2O <=> ADP + Orthophosphate + CTP + L-Glutamate (R00573, EC 6.3.4.2). Catalysed by CTP synthase: pyrG.
4. CTP <=> CDP. ATP + CDP <=> ADP + CTP (R00570, EC 2.7.4.6). Catalysed by nucleoside-diphosphate kinase: Nisw_03805.

Reaction sequence 2 (genes listed for only part of it):
1. L-Glutamine => Carbamoyl phosphate. 2 ATP + L-Glutamine + HCO3- + H2O <=> 2 ADP + Orthophosphate + L-Glutamate + Carbamoyl phosphate (R00575, EC 6.3.5.5). Catalysed by carbamoyl-phosphate synthase large subunit: carB (Nisw_08035); carbamoyl-phosphate synthase small subunit: carA (Nisw_08030).
2. Carbamoyl phosphate => N-Carbamoyl-L-aspartate. Carbamoyl phosphate + L-Aspartate <=> Orthophosphate + N-Carbamoyl-L-aspartate (R01397, EC 2.1.3.2). Catalysed by aspartate carbamoyltransferase catalytic subunit: pyrB (Nisw_05620); aspartate carbamoyltransferase regulatory subunit: Nisw_05615.
3. N-Carbamoyl-L-aspartate <=> (S)-Dihydroorotate. Reaction R01993. No gene is listed for this step.
4. (S)-Dihydroorotate <=> Orotate. (S)-Dihydroorotate + NAD+ <=> Orotate + H+ + NADH (R01869, EC 1.3.1.14). Catalysed by dihydroorotate dehydrogenase electron transfer subunit: Nisw_07020; dihydroorotate dehydrogenase (NAD+) catalytic subunit: Nisw_07015.
5. Orotate + 5-Phospho-alpha-D-ribose 1-diphosphate <=> Orotidine 5'-phosphate. Orotidine 5'-phosphate + Diphosphate <=> Orotate + 5-Phospho-alpha-D-ribose 1-diphosphate (R01870, EC 2.4.2.10). Catalysed by orotate phosphoribosyltransferase: Nisw_03475.
6. Orotidine 5'-phosphate => UMP. Orotidine 5'-phosphate <=> UMP + CO2 (R00965, EC 4.1.1.23). Catalysed by orotidine-5'-phosphate decarboxylase: Nisw_06880.

Reaction sequence 3:
1. ADP => dADP. dADP + Thioredoxin disulfide + H2O <=> Thioredoxin + ADP (R02017, EC 1.17.4.1). Catalysed by ribonucleoside-diphosphate reductase alpha chain: Nisw_05745.
2. dADP => dATP. ATP + dADP <=> ADP + dATP (R01137, EC 2.7.4.6). Catalysed by nucleoside-diphosphate kinase: Nisw_03805.
3. New starting compound: GDP => dGDP. dGDP + Thioredoxin disulfide + H2O <=> GDP + Thioredoxin (R02019, EC 1.17.4.1). Catalysed by ribonucleoside-diphosphate reductase alpha chain: Nisw_05745.
4. dGDP => dGTP. ATP + dGDP <=> ADP + dGTP (R01857, EC 2.7.4.6). Catalysed by nucleoside-diphosphate kinase: Nisw_03805.
5. New starting compound: CDP => dCDP. dCDP + Thioredoxin disulfide + H2O <=> Thioredoxin + CDP (R02024, EC 1.17.4.1). Catalysed by ribonucleoside-diphosphate reductase alpha chain: Nisw_05745.
6. dCDP <=> dCTP. ATP + dCDP <=> ADP + dCTP (R02326, EC 2.7.4.6). Catalysed by nucleoside-diphosphate kinase: Nisw_03805.
7. New starting compound: UDP => dUDP. dUDP + Thioredoxin disulfide + H2O <=> Thioredoxin + UDP (R02018, EC 1.17.4.1). Catalysed by ribonucleoside-diphosphate reductase alpha chain: Nisw_05745.
8. dUDP <=> dUTP. ATP + dUDP <=> ADP + dUTP (R02331, EC 2.7.4.6). Catalysed by nucleoside-diphosphate kinase: Nisw_03805.

Further reactions:
5,6-Dihydrouracil <=> 3-Ureidopropionate. 5,6-Dihydrouracil + H2O <=> 3-Ureidopropionate (R02269, EC 3.5.2.2). Catalysed by dihydropyrimidinase: Nisw_03885.
(R)-5,6-Dihydrothymine <=> (R)-3-Ureidoisobutyrate. (R)-5,6-Dihydrothymine + H2O <=> (R)-3-Ureidoisobutyrate (R03055, EC 3.5.2.2). Catalysed by dihydropyrimidinase: Nisw_03885.
dTMP => dTDP. ATP + dTMP <=> ADP + dTDP (R02094, EC 2.7.4.9). Catalysed by dTMP kinase: tmk (Nisw_05505).
dTDP <=> dTTP. ATP + dTDP <=> ADP + dTTP (R02093, EC 2.7.4.6). Catalysed by nucleoside-diphosphate kinase: Nisw_03805.
dUMP => dUDP. ATP + dUMP <=> ADP + dUDP (R02098, EC 2.7.4.9). Catalysed by dTMP kinase: tmk.
UTP => dUTP. UTP + Formate <=> dUTP + CO2 + H2O (R11635, EC 1.1.98.6). Catalysed by ribonucleoside-triphosphate reductase (formate): Nisw_05740.
CMP <=> CDP. ATP + CMP <=> ADP + CDP (R00512, EC 2.7.4.25). Catalysed by CMP/dCMP kinase: Nisw_02795.
dCMP => dUMP. dCMP + H2O <=> dUMP + Ammonia (R01663, EC 3.5.4.12). Catalysed by dCMP deaminase: Nisw_08820.
dCMP <=> dCDP. ATP + dCMP <=> ADP + dCDP (R01665, EC 2.7.4.25). Catalysed by CMP/dCMP kinase: Nisw_02795.
2'-Deoxy-5-hydroxymethylcytidine-5'-diphosphate => 2'-Deoxy-5-hydroxymethylcytidine-5'-triphosphate. 2'-Deoxy-5-hydroxymethylcytidine-5'-diphosphate + ATP <=> 2'-Deoxy-5-hydroxymethylcytidine-5'-triphosphate + ADP (R00139, EC 2.7.4.6). Catalysed by nucleoside-diphosphate kinase: Nisw_03805.
CTP => dCTP. CTP + Formate <=> dCTP + CO2 + H2O (R11636, EC 1.1.98.6). Catalysed by ribonucleoside-triphosphate reductase (formate): Nisw_05740.
P1,P4-Bis(5'-uridyl) tetraphosphate => UTP. P1,P4-Bis(5'-uridyl) tetraphosphate + H2O <=> UTP + UMP (R00969, EC 3.6.1.17). Catalysed by bis(5'-nucleosidyl)-tetraphosphatase: Nisw_06885.

This pathway is Pyrimidine metabolism - Candidatus Nitrosopumilus sp. SW.
KEGG pathway niw00240
Class: Metabolism > Nucleotide metabolism

Modules complete in this genome:
Pyrimidine ribonucleotide biosynthesis, UMP => UDP/UTP,CDP/CTP (M00052)
